KBase model GCF_000007045.1: Cysteine and methionine metabolism
Organism: Streptococcus pneumoniae R6
14 reactions and 11 genes.
The model file names no subsystems; reactions are grouped by the subsystem or pathway that their identifiers have in BiGG, VMH, KEGG or MetaCyc, so a group may be only a fragment of its pathway.

reaction | equation | compartment | EC | gene rule | PMID
rxn00423_c0: acetyl-CoA:L-serine O-acetyltransferase | Acetyl-CoA + L-Serine -> CoA + O-Acetyl-L-serine | cytosol | 2.3.1.30 | spr0517 | -
rxn00649_c0: O3-acetyl-L-serine:hydrogen-sulfide 2-amino-2-carboxyethyltransferase | H2S + O-Acetyl-L-serine -> Acetate + L-Cysteine | cytosol | 2.5.1.47, 2.5.1.65 | spr2015 | -
rxn02302_c0: O-Acetyl-L-homoserine succinate-lyase (adding cysteine) | L-Cysteine + O-Acetyl-L-homoserine <-> Acetate + H+ + Cystathionine | cytosol | 2.5.1.48 | spr1377 | -
rxn00566_c0: L-Cysteine hydrogen-sulfide-lyase (deaminating; pyruvate-forming) | H2O + L-Cysteine -> NH3 + Pyruvate + H+ + H2S | cytosol | 4.1.99.1, 4.4.1.1, 4.4.1.28 | spr0590 | -
rxn03052_c0: 5-Methyltetrahydropteroyltri-L-glutamate:L-homocysteine S-methyltransferase | Homocysteine + 5-Methyltetrahydropteroyltri-L-glutamate <-> L-Methionine + Tetrahydropteroyltri-L-glutamate | cytosol | 2.1.1.14 | spr0514 | -
rxn00126_c0: ATP:L-methionine S-adenosyltransferase | H2O + ATP + L-Methionine -> Phosphate + PPi + S-Adenosyl-L-methionine + H+ | cytosol | 2.5.1.6 | spr0671 | -
rxn00127_c0: S-adenosyl-L-methionine carboxy-lyase [(5-deoxy-5-adenosyl)(3-aminopropyl)methylsulfonium-forming] | S-Adenosyl-L-methionine + H+ -> CO2 + S-Adenosylmethioninamine | cytosol | 4.1.1.50 | - | -
rxn01406_c0: S-Adenosylmethioninamine:putrescine 3-aminopropyltransferase | Putrescine + S-Adenosylmethioninamine -> H+ + 5-Methylthioadenosine + Spermidine | cytosol | 2.5.1.16 | spr0819 | -
rxn01021_c0: Methylthioadenosine methylthioribohydrolase | H2O + 5-Methylthioadenosine <-> Adenine + 5-Methylthio-D-ribose | cytosol | 3.2.2.16, 3.2.2.9 | spr0894 | -
rxn00143_c0: S-Adenosyl-L-homocysteine homocysteinylribohydrolase | H2O + S-Adenosyl-homocysteine <-> Adenine + S-Ribosylhomocysteine | cytosol | 3.2.2.9 | spr0894 | -
rxn06077_c0: L-methionine:oxidized-thioredoxin S-oxidoreductase | H2O + L-Methionine + trdox <-> L-Methionine S-oxide + trdrd | cytosol | 1.8.4.13, 1.8.4.14 | spr1217 and spr0577 | -
rxn01304_c0: Succinyl-CoA:L-homoserine O-succinyltransferase | Succinyl-CoA + L-Homoserine -> CoA + O-Succinyl-L-homoserine | cytosol | 2.3.1.46 | spr1434 | -
rxn00740_c0: O-Succinyl-L-homoserine succinate-lyase (deaminating; 2-oxobutanoate-forming) | H2O + O-Succinyl-L-homoserine -> NH3 + Succinate + H+ + 2-Oxobutyrate | cytosol | 2.5.1.48, 4.3.1.- | spr1377 | -
rxn00693_c0: 5-Methyltetrahydrofolate:L-homocysteine S-methyltransferase | Homocysteine + 5-Methyltetrahydrofolate -> L-Methionine + Tetrahydrofolate | cytosol | 2.1.1.13 | - | -

Genes: spr0517, spr0894, spr2015, spr0514, spr0590, spr0671, spr1377, spr1217, spr0577, spr0819, spr1434